A KEGG organism pathway
Organism: Anaplasma phagocytophilum JM (Prokaryotes > Bacteria > Alphaproteobacteria > Anaplasma)
Derived from the reference map by orthology, which does not show that the pathway is active here.

[Reaction sequence 1 (genes listed for only part of it)]
1) L-Glutamate => L-Glutamyl-tRNA(Glu). Reaction R05578. No gene is listed for this step.
2) L-Glutamyl-tRNA(Glu) => (S)-4-Amino-5-oxopentanoate. Reaction R04109. No gene is listed for this step.
3) (S)-4-Amino-5-oxopentanoate => 5-Aminolevulinate. Reaction R02272. No gene is listed for this step.
4) 5-Aminolevulinate => Porphobilinogen. 2 5-Aminolevulinate <=> Porphobilinogen + 2 H2O (R00036, EC 4.2.1.24). Catalysed by porphobilinogen synthase: WSQ_03940.
5) Porphobilinogen => Hydroxymethylbilane. 4 Porphobilinogen + H2O <=> Hydroxymethylbilane + 4 Ammonia (R00084, EC 2.5.1.61). Catalysed by hydroxymethylbilane synthase: WSQ_03510.
6) Hydroxymethylbilane => Uroporphyrinogen III. Hydroxymethylbilane <=> Uroporphyrinogen III + H2O (R03165, EC 4.2.1.75). Catalysed by uroporphyrinogen-III synthase: WSQ_01705.
7) Uroporphyrinogen III => Coproporphyrinogen III. Uroporphyrinogen III <=> Coproporphyrinogen III + 4 CO2 (R03197, EC 4.1.1.37). Catalysed by uroporphyrinogen decarboxylase: WSQ_00100.
8) Coproporphyrinogen III => Protoporphyrinogen IX. Coproporphyrinogen III + Oxygen <=> Protoporphyrinogen IX + 2 CO2 + 2 H2O (R03220, EC 1.3.3.3). Catalysed by coproporphyrinogen III oxidase: WSQ_02065.
9) Protoporphyrinogen IX => Protoporphyrin. Protoporphyrinogen IX + 3 Acceptor <=> Protoporphyrin + 3 Reduced acceptor (R12605, EC 1.3.99.-). Catalysed by protoporphyrinogen IX oxidase: WSQ_06110.
10) Protoporphyrin => Heme. Protoporphyrin + Fe2+ <=> Heme + 2 H+ (R00310, EC 4.98.1.1). Catalysed by protoporphyrin/coproporphyrin ferrochelatase: WSQ_01245.

[Further reactions]
Coproporphyrin III => Fe-coproporphyrin III. Fe-coproporphyrin III + 2 H+ <=> Coproporphyrin III + Fe2+ (R11329, EC 4.99.1.9). Catalysed by protoporphyrin/coproporphyrin ferrochelatase: WSQ_01245.
Glycine => 5-Aminolevulinate. Succinyl-CoA + Glycine <=> 5-Aminolevulinate + CoA + CO2 (R00830, EC 2.3.1.37). Catalysed by 5-aminolevulinate synthase: WSQ_05805.
Uroporphyrinogen I => Coproporphyrinogen I. Uroporphyrinogen I <=> Coproporphyrinogen I + 4 CO2 (R04972, EC 4.1.1.37). Catalysed by uroporphyrinogen decarboxylase: WSQ_00100.
Heme => Heme O. Heme + H2O + trans,trans-Farnesyl diphosphate <=> Heme O + Diphosphate (R07411, EC 2.5.1.141). Catalysed by heme o synthase: WSQ_05030.
Heme O => Heme A. Heme O + H2O + 2 Acceptor <=> Heme A + 2 Reduced acceptor (R07412, EC 1.17.99.9). Catalysed by heme a synthase: WSQ_00610.

Name of this pathway: Porphyrin metabolism - Anaplasma phagocytophilum JM
KEGG pathway apha00860
Class: Metabolism > Metabolism of cofactors and vitamins
